Novobiocin biosynthesis - Dehalococcoides mccartyi CG1
KEGG pathway dmx00401
Organism: Dehalococcoides mccartyi CG1 (Prokaryotes > Bacteria > Chloroflexota > Dehalococcoides)
Projected from a reference pathway through KEGG orthologs, so not all of it need apply to this organism.
Class: Metabolism > Biosynthesis of other secondary metabolites

Reactions
- L-Tyrosine <=> 3-(4-Hydroxyphenyl)pyruvate. L-Tyrosine + 2-Oxoglutarate <=> 3-(4-Hydroxyphenyl)pyruvate + L-Glutamate (R00734, EC 2.6.1.9). Catalysed by histidinol-phosphate aminotransferase: X792_03175, X792_03930.
- Prephenate => 3-(4-Hydroxyphenyl)pyruvate. Prephenate + NAD+ <=> 3-(4-Hydroxyphenyl)pyruvate + CO2 + NADH + H+ (R01728, EC 1.3.1.12). Catalysed by prephenate dehydrogenase: X792_02220.
